One subsystem of AGORA2 Streptococcus dysgalactiae subsp equisimilis ATCC 12394, a genome-scale metabolic model of Streptococcus dysgalactiae subsp equisimilis ATCC 12394, version 2.01: 3 reactions and 5 genes.

1. Citrate Lyase, EC 4.1.3.6
   Citrate -> Acetate + Oxaloacetate  (cytosol)
   Genes: SDE12394_RS05295 or SDE12394_RS05290 or SDE12394_RS05300
   Rhea 10763; KEGG R00362; MetaNetX MNXR96731

2. ITP oxaloacetate carboxy lyase adding ITP phosphoenolpyruvate forming, irreversible
   ITP(3-) + Oxaloacetate -> CO2 + IDP(3-) + Phosphoenolpyruvate  (cytosol)
   Genes: coaC [WP_003057552.1] or SDE12394_RS05585

3. fumarate reductase, EC 1.3.99.1
   Fumarate + Ubiquinol-8 -> Ubiquinone-8 + Succinate  (cytosol)

Genes: SDE12394_RS05295, SDE12394_RS05290, SDE12394_RS05300, coaC, SDE12394_RS05585

Subsystem: Citric acid cycle